SRR9205931.asm1 (Gibbons-Lab/2021_microbiome_course_data): Vitamins and Cofactor Biosynthesis
Organism: an organism or community that the file does not name
5 reactions and 3 genes.
The model file names no subsystems; reactions are grouped by the subsystem or pathway that their identifiers have in BiGG, VMH, KEGG or MetaCyc, so a group may be only a fragment of its pathway.

- 4-Amino-5-hydroxymethyl-2-methylpyrimidine + CTP -> 4-Amino-2-methyl-5-phosphomethylpyrimidine + CDP + H+ in the cytosol. Hydroxymethylpyrimidine kinase (CTP), encoded by k141_39_51.
- 4-Amino-5-hydroxymethyl-2-methylpyrimidine + UTP -> 4-Amino-2-methyl-5-phosphomethylpyrimidine + H+ + UDP in the cytosol. Hydroxymethylpyrimidine kinase (UTP), encoded by k141_39_51.
- 4-Amino-5-hydroxymethyl-2-methylpyrimidine + GTP -> 4-Amino-2-methyl-5-phosphomethylpyrimidine + GDP + H+ in the cytosol. Hydroxymethylpyrimidine kinase (GTP), encoded by k141_39_51.
- FADH2 + H+ + 5,10-Methylenetetrahydrofolate -> 5-Methyltetrahydrofolate + FAD in the cytosol. 5,10-methylenetetrahydrofolate reductase (FADH2) (EC 1.7.99.5), encoded by k141_56_204.
- D-4'-Phosphopantothenate + CTP + L-Cysteine -> N-((R)-4-Phosphopantothenoyl)-L-cysteine + CDP + H+ + Phosphate in the cytosol. Phosphopantothenate-cysteine ligase (EC 6.3.2.5), encoded by k141_66_76.